Synthesis and degradation of ketone bodies in an organism or community that the file does not name
Subsystem of Pseudomonas_SEED_model (YongNie-PKU/GSMM-models), a genome-scale metabolic model of an organism or community that the file does not name. It holds 3 reactions and 4 genes.
The model file names no subsystems; reactions are grouped by the subsystem or pathway that their identifiers have in BiGG, VMH, KEGG or MetaCyc, so a group may be only a fragment of its pathway.

reaction | equation | compartment | EC | gene rule | PMID
rxn00992_c0: 3 Hydroxybutanoate NAD plus oxidoreductase | NAD + (R)-3-Hydroxybutanoate <-> NADH + H+ + Acetoacetate | cytosol_0 | 1.1.1.30 | QKJ35434.1 | -
rxn00290_c0: succinyl CoA acetoacetate CoA transferase | Succinyl-CoA + Acetoacetate <-> Succinate + Acetoacetyl-CoA | cytosol_0 | 2.8.3.5 | QKJ35368.1 or QKJ35369.1 | -
rxn00991_c0: S 3 hydroxy 3 methylglutaryl CoA acetoacetate lyase acetyl CoA forming | HMG-CoA <-> Acetyl-CoA + Acetoacetate | cytosol_0 | 4.1.3.4 | QKJ35307.1 | -